filtered-Reactions.tbl (DriesClose/Validation-PaRMMoSaHN): glutathione degradation (DUG pathway-yeast)
Organism: an organism or community that the file does not name
12 reactions and 2 genes.

reaction | equation | compartment | EC | gene rule | PMID
L-cysteinylglycine dipeptidase | H2O + Cys-Gly -> Glycine + L-Cysteine | cytosol | 3.4.11.1, 3.4.1.1 | HFBJIN_02745 or HFBJIN_14115 | -
Nalpha-(beta-alanyl)-L-histidine hydrolase | H2O + Carnosine <-> beta-Alanine + L-Histidine | cytosol | 3.4.13.18 | HFBJIN_02745 | -
alpha-Aminobutyryl histidine hydrolase | H2O + Homocarnosine <-> L-Histidine + GABA | cytosol | 3.4.13.18 | HFBJIN_02745 | -
L-alanyl-gamma-L-glutamate peptidase | H2O + L-alanine-L-glutamate <-> L-Glutamate + L-Alanine | cytosol | 3.4.13.18 | HFBJIN_02745 | -
aminopeptidase | H2O + ala-L-asp-L -> L-Aspartate + L-Alanine | cytosol | 3.4.13.18 | HFBJIN_02745 | -
aminopeptidase | H2O + Gly-Met -> L-Methionine + Glycine | cytosol | 3.4.13.18 | HFBJIN_02745 | -
aminopeptidase | H2O + gly-asp-L -> L-Aspartate + Glycine | cytosol | 3.4.13.18 | HFBJIN_02745 | -
aminopeptidase | H2O + Ala-Gln -> L-Glutamine + L-Alanine | cytosol | 3.4.13.18 | HFBJIN_02745 | -
aminopeptidase | H2O + L-alanylglycine -> L-Alanine + Glycine | cytosol | 3.4.13.18 | HFBJIN_02745 | -
aminopeptidase | H2O + Ala-His -> L-Alanine + L-Histidine | cytosol | 3.4.13.18 | HFBJIN_02745 | -
aminopeptidase | H2O + Ala-Leu -> L-Alanine + L-Leucine | cytosol | 3.4.13.18 | HFBJIN_02745 | -
aminopeptidase | H2O + Gly-Gln -> L-Glutamine + Glycine | cytosol | 3.4.13.18 | HFBJIN_02745 | -